One subsystem of Pelethosoma_merdigallinarum_corn_gapFilled_adapted (ParkinsonLab/Chicken_microbiome), a genome-scale metabolic model of an organism or community that the file does not name: 6 reactions and 3 genes.
The model file names no subsystems; reactions are grouped by the subsystem or pathway that their identifiers have in BiGG, VMH, KEGG or MetaCyc, so a group may be only a fragment of its pathway.

1. 5,10-Methylenetetrahydrofolate:dUMP C-methyltransferase, EC 2.1.1.45
   5-10-Methylenetetrahydrofolate + dUMP -> dTMP + Dihydrofolate  (cytosol)
   Genes: k141_308_12719_13615
   KEGG R02101; MetaNetX MNXR104889

2. TMDSf, EC 2.1.1.45
   5-10-Methylenetetrahydrofolate + dUMP + FMNH2 <-> H+ + Tetrahydrofolate + dTMP + FMN  (cytosol)
   Genes: k141_308_12719_13615

3. Anaerobic Adenosine desoxribonucleotide-triphosphate reductase, EC 1.1.98.6
   H+ + ATP + Formate -> H2O + CO2 + dATP  (cytosol)
   Genes: k141_195_1524_3767 or k141_310_1001_3124

4. Anaerobic Cytosine desoxribonucleotide-triphosphate reductase, EC 1.1.98.6
   H+ + Formate + CTP -> H2O + CO2 + dCTP  (cytosol)
   Genes: k141_195_1524_3767 or k141_310_1001_3124

5. Anaerobic Guanine desoxribonucleotide-triphosphate reductase, EC 1.1.98.6
   H+ + Formate + GTP -> H2O + CO2 + dGTP  (cytosol)
   Genes: k141_195_1524_3767 or k141_310_1001_3124

6. Anaerobic Uridine desoxribonucleotide-triphosphate reductase, EC 1.1.98.6
   H+ + Formate + UTP -> H2O + CO2 + dUTP  (cytosol)
   Genes: k141_195_1524_3767 or k141_310_1001_3124

Genes: k141_308_12719_13615, k141_195_1524_3767, k141_310_1001_3124

Subsystem: pyrimidine deoxyribonucleotides de novo biosynthesis II